A KEGG organism pathway
Organism: Marinobacter sp. LQ44 (Prokaryotes > Bacteria > other Gammaproteobacteria > Marinobacter)
The steps and any description are KEGG's general ones. This genome's genes are matched to them by orthology.

## Reaction sequence 1
(1) D-Fructose 6-phosphate => D-Glucosamine 6-phosphate. L-Glutamine + D-Fructose 6-phosphate <=> L-Glutamate + D-Glucosamine 6-phosphate (R00768, EC 2.6.1.16). Catalysed by glutamine---fructose-6-phosphate transaminase (isomerizing): ASQ50_10965.
(2) D-Glucosamine 6-phosphate => alpha-D-Glucosamine 1-phosphate. alpha-D-Glucosamine 1-phosphate <=> D-Glucosamine 6-phosphate (R02060, EC 5.4.2.10). Catalysed by phosphoglucosamine mutase: glmM (ASQ50_07720).
(3) alpha-D-Glucosamine 1-phosphate => N-Acetyl-alpha-D-glucosamine 1-phosphate. Acetyl-CoA + alpha-D-Glucosamine 1-phosphate <=> CoA + N-Acetyl-alpha-D-glucosamine 1-phosphate (R05332, EC 2.3.1.157). Catalysed by bifunctional UDP-N-acetylglucosamine pyrophosphorylase / glucosamine-1-phosphate N-acetyltransferase: glmU (ASQ50_10960).
(4) N-Acetyl-alpha-D-glucosamine 1-phosphate => UDP-N-acetyl-alpha-D-glucosamine. UTP + N-Acetyl-alpha-D-glucosamine 1-phosphate <=> Diphosphate + UDP-N-acetyl-alpha-D-glucosamine (R00416, EC 2.7.7.23). Catalysed by bifunctional UDP-N-acetylglucosamine pyrophosphorylase / glucosamine-1-phosphate N-acetyltransferase: glmU.
(5) UDP-N-acetyl-alpha-D-glucosamine => UDP-N-acetyl-3-(1-carboxyvinyl)-D-glucosamine. Phosphoenolpyruvate + UDP-N-acetyl-alpha-D-glucosamine <=> UDP-N-acetyl-3-(1-carboxyvinyl)-D-glucosamine + Orthophosphate (R00660, EC 2.5.1.7). Catalysed by UDP-N-acetylglucosamine 1-carboxyvinyltransferase: ASQ50_04805.
(6) UDP-N-acetyl-3-(1-carboxyvinyl)-D-glucosamine => UDP-N-acetylmuramate. UDP-N-acetylmuramate + NAD+ <=> UDP-N-acetyl-3-(1-carboxyvinyl)-D-glucosamine + NADH + H+ (R03191, EC 1.3.1.98). Catalysed by UDP-N-acetylmuramate dehydrogenase: ASQ50_20160. Alternatively: UDP-N-acetylmuramate + NADP+ <=> UDP-N-acetyl-3-(1-carboxyvinyl)-D-glucosamine + NADPH + H+ (R03192, EC 1.3.1.98). Catalysed by UDP-N-acetylmuramate dehydrogenase: ASQ50_20160.

## Reaction sequence 2
(1) D-Ribulose 5-phosphate => D-Arabinose 5-phosphate. D-Arabinose 5-phosphate <=> D-Ribulose 5-phosphate (R01530, EC 5.3.1.13). Catalysed by arabinose-5-phosphate isomerase: ASQ50_04840.
(2) D-Arabinose 5-phosphate => 3-Deoxy-D-manno-octulosonate 8-phosphate. 3-Deoxy-D-manno-octulosonate 8-phosphate + Orthophosphate <=> Phosphoenolpyruvate + D-Arabinose 5-phosphate + H2O (R03254, EC 2.5.1.55). Catalysed by 2-dehydro-3-deoxyphosphooctonate aldolase (KDO 8-P synthase): ASQ50_03485.
(3) 3-Deoxy-D-manno-octulosonate 8-phosphate => 3-Deoxy-D-manno-octulosonate. 3-Deoxy-D-manno-octulosonate 8-phosphate + H2O <=> 3-Deoxy-D-manno-octulosonate + Orthophosphate (R03350, EC 3.1.3.45). Catalysed by 3-deoxy-D-manno-octulosonate 8-phosphate phosphatase (KDO 8-P phosphatase): ASQ50_04845.
(4) 3-Deoxy-D-manno-octulosonate => CMP-3-deoxy-D-manno-octulosonate. CTP + 3-Deoxy-D-manno-octulosonate <=> Diphosphate + CMP-3-deoxy-D-manno-octulosonate (R03351, EC 2.7.7.38). Catalysed by 3-deoxy-manno-octulosonate cytidylyltransferase (CMP-KDO synthetase): ASQ50_04350, ASQ50_20150.

## Reaction sequence 3
(1) UDP-N-acetyl-alpha-D-glucosamine => UDP-2-acetamido-2,6-dideoxy-beta-L-arabino-hexos-4-ulose. UDP-N-acetyl-alpha-D-glucosamine <=> UDP-2-acetamido-2,6-dideoxy-beta-L-arabino-hexos-4-ulose + H2O (R09697, EC 4.2.1.115). Catalysed by UDP-N-acetylglucosamine 4,6-dehydratase: ASQ50_04335; UDP-N-acetylglucosamine 4,6-dehydratase: ASQ50_04400.
(2) UDP-2-acetamido-2,6-dideoxy-beta-L-arabino-hexos-4-ulose <=> UDP-2-acetamido-2,6-dideoxy-beta-L-lyxo-4-hexulose (R12553, EC 1.1.1.367). Catalysed by UDP-2-acetamido-2,6-beta-L-arabino-hexul-4-ose reductase: ASQ50_04330.
(3) UDP-2-acetamido-2,6-dideoxy-beta-L-lyxo-4-hexulose => UDP-2-acetamido-2,6-dideoxy-beta-L-talose. UDP-2-acetamido-2,6-dideoxy-beta-L-lyxo-4-hexulose + NADPH + H+ <=> UDP-2-acetamido-2,6-dideoxy-beta-L-talose + NADP+ (R12552, EC 1.1.1.367). Catalysed by UDP-2-acetamido-2,6-beta-L-arabino-hexul-4-ose reductase: ASQ50_04330.
(4) UDP-2-acetamido-2,6-dideoxy-beta-L-talose <=> UDP-N-acetyl-beta-L-fucosamine (R10676, EC 5.1.3.28). Catalysed by UDP-N-acetyl-L-fucosamine synthase: ASQ50_04325.

## Reaction sequence 4
(1) 1,6-Anhydro-N-acetyl-beta-muramate => N-Acetylmuramic acid 6-phosphate. ATP + 1,6-Anhydro-N-acetyl-beta-muramate + H2O <=> ADP + N-Acetylmuramic acid 6-phosphate (R12755, EC 2.7.1.170). Catalysed by anhydro-N-acetylmuramic acid kinase: ASQ50_14465.
(2) N-Acetylmuramic acid 6-phosphate => N-Acetylmuramate. N-Acetylmuramic acid 6-phosphate + H2O <=> N-Acetylmuramate + Orthophosphate (R11785, EC 3.1.3.105). Catalysed by N-acetyl-D-muramate 6-phosphate phosphatase: ASQ50_03735.
(3) N-Acetylmuramate => N-Acetylmuramic acid alpha-1-phosphate. N-Acetylmuramate + ATP <=> N-Acetylmuramic acid alpha-1-phosphate + ADP (R11024, EC 2.7.1.221). Catalysed by N-acetylmuramate 1-kinase: ASQ50_12850.
(4) N-Acetylmuramic acid alpha-1-phosphate => UDP-N-acetylmuramate. N-Acetylmuramic acid alpha-1-phosphate + UTP <=> UDP-N-acetylmuramate + Diphosphate (R11025, EC 2.7.7.99). Catalysed by N-acetyl-alpha-D-muramate 1-phosphate uridylyltransferase: ASQ50_12845.

## Reaction sequence 5
(1) alpha-D-Glucose => alpha-D-Glucose 6-phosphate. ATP + alpha-D-Glucose <=> ADP + alpha-D-Glucose 6-phosphate (R01786, EC 2.7.1.2). Catalysed by glucokinase: ASQ50_19750.
(2) alpha-D-Glucose 6-phosphate => D-Glucose 1-phosphate. D-Glucose 1-phosphate <=> alpha-D-Glucose 6-phosphate (R00959, EC 5.4.2.2). Catalysed by phosphomannomutase / phosphoglucomutase: ASQ50_12640.
(3) D-Glucose 1-phosphate => UDP-glucose. UTP + D-Glucose 1-phosphate <=> Diphosphate + UDP-glucose (R00289, EC 2.7.7.9). Catalysed by UTP--glucose-1-phosphate uridylyltransferase: ASQ50_00130.

## Reaction sequence 6
(1) UDP-N-acetyl-alpha-D-glucosamine => UDP-2-acetamido-4-dehydro-2,6-dideoxyglucose. UDP-N-acetyl-alpha-D-glucosamine <=> UDP-2-acetamido-4-dehydro-2,6-dideoxyglucose + H2O (R10266, EC 4.2.1.135). Catalysed by UDP-N-acetylglucosamine 4,6-dehydratase: ASQ50_04305; UDP-N-acetylglucosamine 4,6-dehydratase: ASQ50_04400.
(2) UDP-2-acetamido-4-dehydro-2,6-dideoxyglucose => UDP-2-acetamido-2,6-dideoxy-alpha-D-glucose. UDP-2-acetamido-4-dehydro-2,6-dideoxyglucose + NADPH + H+ <=> UDP-2-acetamido-2,6-dideoxy-alpha-D-glucose + NADP+ (R12556, EC 1.1.1.426). Catalysed by UDP-N-acetyl-alpha-D-quinovosamine dehydrogenase: ASQ50_04315. Alternatively: UDP-2-acetamido-4-dehydro-2,6-dideoxyglucose + NADH + H+ <=> UDP-2-acetamido-2,6-dideoxy-alpha-D-glucose + NAD+ (R12760, EC 1.1.1.426). Catalysed by UDP-N-acetyl-alpha-D-quinovosamine dehydrogenase: ASQ50_04315.

## Reaction sequence 7
(1) UDP-glucose => UDP-glucuronate. UDP-glucose + H2O + 2 NAD+ <=> UDP-glucuronate + 2 NADH + 2 H+ (R00286, EC 1.1.1.22). Catalysed by UDPglucose 6-dehydrogenase: ASQ50_20225.
(2) UDP-glucuronate <=> UDP-D-galacturonate (R01385, EC 5.1.3.6). Catalysed by UDP-glucuronate 4-epimerase: ASQ50_00050.

## Reaction sequence 8 (genes listed for only part of it)
(1) UDP-N-acetyl-alpha-D-glucosamine => UDP-N-acetyl-2-amino-2-deoxy-D-glucuronate. UDP-N-acetyl-alpha-D-glucosamine + 2 NAD+ + H2O <=> UDP-N-acetyl-2-amino-2-deoxy-D-glucuronate + 2 NADH + 2 H+ (R00421, EC 1.1.1.136). Catalysed by UDP-N-acetyl-D-glucosamine/UDP-N-acetyl-D-galactosamine dehydrogenase: ASQ50_04285.
(2) UDP-N-acetyl-2-amino-2-deoxy-D-glucuronate <=> UDP-N-acetyl-D-galactosaminuronic acid. Reaction R08706. No gene is listed for this step.
(3) From the substrate of step 1: UDP-N-acetyl-alpha-D-glucosamine <=> UDP-N-acetyl-D-galactosamine. Reaction R00418. No gene is listed for this step.
(4) UDP-N-acetyl-D-galactosamine => UDP-N-acetyl-D-galactosaminuronic acid. UDP-N-acetyl-D-galactosamine + 2 NAD+ + H2O <=> UDP-N-acetyl-D-galactosaminuronic acid + 2 NADH + 2 H+ (R06894, EC 1.1.1.-). Catalysed by UDP-N-acetyl-D-glucosamine/UDP-N-acetyl-D-galactosamine dehydrogenase: ASQ50_04285.

## Reaction sequence 9 (genes listed for only part of it)
(1) D-Mannose => D-Mannose 6-phosphate. Reaction R01326. No gene is listed for this step.
(2) D-Mannose 6-phosphate <=> D-Mannose 1-phosphate (R01818, EC 5.4.2.8). Catalysed by phosphomannomutase: ASQ50_13495; phosphomannomutase / phosphoglucomutase: ASQ50_12640.
(3) D-Mannose 1-phosphate => GDP-mannose. GTP + D-Mannose 1-phosphate <=> Diphosphate + GDP-mannose (R00885, EC 2.7.7.13). Catalysed by mannose-1-phosphate guanylyltransferase: cpsB (ASQ50_15035).

## Further reactions
Sedoheptulose 7-phosphate <=> D-glycero-beta-D-manno-Heptose 7-phosphate (R05645, EC 5.3.1.28). Catalysed by D-sedoheptulose 7-phosphate isomerase: ASQ50_15565.
CDP-4-dehydro-6-deoxy-D-glucose => CDP-4-dehydro-3,6-dideoxy-D-glucose. CDP-4-dehydro-3,6-dideoxy-D-glucose + NAD+ + H2O <=> CDP-4-dehydro-6-deoxy-D-glucose + NADH + H+ (R03391, EC 1.17.1.1). Catalysed by CDP-4-dehydro-6-deoxyglucose reductase, E3: ASQ50_13625.
CDP-4-dehydro-6-deoxy-D-glucose => CDP-4-dehydro-3,6-dideoxy-D-glucose. CDP-4-dehydro-3,6-dideoxy-D-glucose + NADP+ + H2O <=> CDP-4-dehydro-6-deoxy-D-glucose + NADPH + H+ (R03392, EC 1.17.1.1). Catalysed by CDP-4-dehydro-6-deoxyglucose reductase, E3: ASQ50_13625.
dTDP-4-dehydro-beta-L-rhamnose => dTDP-L-rhamnose. dTDP-L-rhamnose + NADP+ <=> dTDP-4-dehydro-beta-L-rhamnose + NADPH + H+ (R02777, EC 1.1.1.133). Catalysed by dTDP-4-dehydrorhamnose reductase: ASQ50_16045.
Sedoheptulose 7-phosphate <=> D-glycero-alpha-D-manno-Heptose 7-phosphate (R09769, EC 5.3.1.28). Catalysed by D-sedoheptulose 7-phosphate isomerase: ASQ50_15565.
2,4-Diacetamido-2,4,6-trideoxy-D-mannopyranose => N,N'-Diacetyllegionaminate. 2,4-Diacetamido-2,4,6-trideoxy-D-mannopyranose + Phosphoenolpyruvate + H2O <=> N,N'-Diacetyllegionaminate + Orthophosphate (R10304, EC 2.5.1.101). Catalysed by N,N'-diacetyllegionaminate synthase: ASQ50_04385.
UDP-glucose <=> UDP-alpha-D-galactose (R00291, EC 5.1.3.2). Catalysed by UDP-glucose 4-epimerase: ASQ50_00340, ASQ50_20220.
D-Glucose 1-phosphate => ADP-glucose. ATP + D-Glucose 1-phosphate <=> Diphosphate + ADP-glucose (R00948, EC 2.7.7.27). Catalysed by glucose-1-phosphate adenylyltransferase: glgC (ASQ50_01235).
alpha-D-Glucose 6-phosphate <=> D-Fructose 6-phosphate (R13199, EC 5.3.1.9). Catalysed by glucose-6-phosphate isomerase: ASQ50_14315.
N-Acetyl-D-glucosamine => N-Acetyl-alpha-D-glucosamine 1-phosphate. N-Acetyl-D-glucosamine + ATP <=> N-Acetyl-alpha-D-glucosamine 1-phosphate + ADP (R08968, EC 2.7.1.162, 2.7.1.-). Catalysed by N-acetylmuramate 1-kinase: ASQ50_12850.
D-Fructose => D-Fructose 6-phosphate. ATP + D-Fructose <=> ADP + D-Fructose 6-phosphate (R00760, EC 2.7.1.4). Catalysed by fructokinase: ASQ50_00065.

The pathway described above: Biosynthesis of nucleotide sugars - Marinobacter sp. LQ44
KEGG pathway mlq01250
Class: Pathway map

## Modules complete in this genome
CMP-KDO biosynthesis, ribulose-5P => CMP-KDO (M00063)
UDP-Glc biosynthesis, Glc => UDP-Glc (M00549)
UDP-L-FucNAc biosynthesis, UDP-GlcNAc => UDP-L-FucNAc (M00923)
UDP-GlcNAc biosynthesis, prokaryotes, Fru-6P => UDP-GlcNAc (M00909)
UDP-MurNAc biosynthesis, Fru-6P => UDP-MurNAc (M00995)
UDP-GlcA/GalA biosynthesis, UDP-Glc => UDP-GlcA => UDP-GalA (M00999)
UDP-QuiNAc biosynthesis, UDP-GlcNAc => UDP-QuiNAc (M01009)
UDP-MurNAc biosynthesis, anhMurNAc => UDP-MurNAc (M00996)
